KBase model GCF_000196435.1: Glycolysis / Gluconeogenesis
Organism: Bartonella tribocorum CIP 105476
17 reactions and 20 genes.
The model file names no subsystems; reactions are grouped by the subsystem or pathway that their identifiers have in BiGG, VMH, KEGG or MetaCyc, so a group may be only a fragment of its pathway.

1. D-Glyceraldehyde-3-phosphate:NAD+ oxidoreductase(phosphorylating), EC 1.2.1.12, 1.2.1.59
   NAD + Phosphate + Glyceraldehyde3-phosphate <=> NADH + H+ + 1,3-Bisphospho-D-glycerate  (cytosol)
   Genes: BTR_RS10690

2. ATP:3-phospho-D-glycerate 1-phosphotransferase, EC 2.7.2.3
   ATP + 3-Phosphoglycerate <=> ADP + 1,3-Bisphospho-D-glycerate  (cytosol)
   Genes: BTR_RS10685

3. (S)-Lactate:NAD+ oxidoreductase, EC 1.1.1.27
   NAD + L-Lactate <=> NADH + Pyruvate + H+  (cytosol)
   Genes: BTR_RS01445

4. ATP:pyruvate 2-O-phosphotransferase, EC 2.7.1.40
   ATP + Pyruvate <=> ADP + Phosphoenolpyruvate + H+  (cytosol)
   Genes: BTR_RS10725 and BTR_RS10720 and BTR_RS10715 and BTR_RS10710

5. 2-phospho-D-glycerate hydro-lyase (phosphoenolpyruvate-forming), EC 4.2.1.11
   2-Phospho-D-glycerate <=> H2O + Phosphoenolpyruvate  (cytosol)
   Genes: BTR_RS04060

6. pyruvate:thiamin diphosphate acetaldehydetransferase (decarboxylating), EC 1.2.4.1, 2.2.1.6, 4.1.1.1
   Pyruvate + TPP + H+ => CO2 + 2-Hydroxyethyl-ThPP  (cytosol)
   Genes: BTR_RS07460 or (BTR_RS04085 and BTR_RS04090)

7. 2-(alpha-Hydroxyethyl)thiamine diphosphate:lipoamide, EC 1.2.4.1
   Lipoamide + 2-Hydroxyethyl-ThPP <=> TPP + S-Acetyldihydrolipoamide  (cytosol)
   Genes: BTR_RS04085 and BTR_RS04090

8. acetyl-CoA:enzyme N6-(dihydrolipoyl)lysine S-acetyltransferase, EC 2.3.1.12
   Acetyl-CoA + Dihydrolipoamide <=> CoA + S-Acetyldihydrolipoamide  (cytosol)
   Genes: BTR_RS04095

9. D-glyceraldehyde-3-phosphate aldose-ketose-isomerase, EC 5.3.1.1
   Glyceraldehyde3-phosphate <=> Glycerone-phosphate  (cytosol)
   Genes: BTR_RS04040

10. ATP:beta-D-glucose 6-phosphotransferase, EC 2.7.1.1, 2.7.1.2
   ATP + beta-D-Glucose <=> ADP + H+ + beta-D-Glucose 6-phosphate  (cytosol)
   Genes: BTR_RS11995

11. beta-D-Glucose 6-phosphate ketol-isomerase, EC 5.3.1.9
   beta-D-Glucose 6-phosphate <=> D-fructose-6-phosphate  (cytosol)
   Genes: BTR_RS00775

12. alpha-D-Glucose 6-phosphate ketol-isomerase, EC 5.1.3.15, 5.3.1.9
   D-glucose-6-phosphate <=> beta-D-Glucose 6-phosphate  (cytosol)
   Genes: BTR_RS00775

13. 2-Phospho-D-glycerate 2,3-phosphomutase, EC 5.4.2.1, 5.4.2.11, 5.4.2.12
   2-Phospho-D-glycerate <=> 3-Phosphoglycerate  (cytosol)
   Genes: BTR_RS08915

14. Ethanol:NAD+ oxidoreductase, EC 1.1.1.1, 1.1.1.71
   NAD + Ethanol <=> NADH + H+ + Acetaldehyde  (cytosol)
   Genes: BTR_RS06345

15. Acetaldehyde:NAD+ oxidoreductase, EC 1.2.1.3, 1.2.1.5
   H2O + NAD + Acetaldehyde => NADH + Acetate + 2 H+  (cytosol)
   Genes: BTR_RS02745

16. Acetate:CoA ligase (AMP-forming), EC 6.2.1.1
   ATP + CoA + Acetate <=> PPi + AMP + Acetyl-CoA + H+  (cytosol)
   Genes: BTR_RS10945

17. alpha-D-Glucose 1-phosphate 1,6-phosphomutase, EC 5.4.2.2, 5.4.2.5
   Glucose-1-phosphate <=> D-glucose-6-phosphate  (cytosol)
   Genes: BTR_RS08160